UDP-N-acetylmuramoyl-pentapeptide biosynthesis I (meso-diaminopimelate containing) in Lactiplantibacillus plantarum WCFS1
Subsystem of LPL_RA10 (Devlin-Moyer/macaw), a genome-scale metabolic model of Lactiplantibacillus plantarum WCFS1. It holds 6 reactions and 7 genes.

1. D-alanine:D-alanine ligase;D-alanine--D-alanine ligase;D-alaninemdashD-alanine ligase;D-alanine-D-alanine ligase (DALADALALIG-RXN), EC 6.3.2.4
   ATP + 2 D-alanine → ADP + D-alanyl-D-alanine + H+ + phosphate  (system)
   Genes: lp_2345

2. glutamate racemase (GLUTRACE-RXN), EC 5.1.1.3
   L-glutamate ⇌ D-glutamate  (system)
   Genes: lp_2268

3. UDP-N-acetylmuramoylalanine--D-glutamate ligase;UDP-N-acetylmuramoyl-L-alaninemdashD-glutamate ligase (UDP-NACMURALA-GLU-LIG-RXN), EC 6.3.2.9
   ATP + UDP-N-acetyl-alpha-D-muramoyl-L-alanine + D-glutamate → ADP + H+ + phosphate + UDP-N-acetyl-alpha-D-muramoyl-L-alanyl-D-glutamate  (system)
   Genes: lp_2197

4. UDP-N-acetylglucosamine 1-carboxyvinyltransferase;UDP-N-acetylglucosamine enolpyruvyl transferase (UDPNACETYLGLUCOSAMENOLPYRTRANS-RXN), EC 2.5.1.7
   phosphoenolpyruvate + UDP-N-acetyl-alpha-D-glucosamine → phosphate + UDP-N-acetyl-alpha-D-glucosamine-enolpyruvate  (system)
   Genes: lp_0510 or lp_2361

5. UDP-N-acetylenolpyruvoylglucosamine reductase;UDP-N-acetylenolpyruvylglucosamine reductase (UDPNACETYLMURAMATEDEHYDROG-RXN), EC 1.3.1.98
   NADPH + H+ + UDP-N-acetyl-alpha-D-glucosamine-enolpyruvate → NADP+ + UDP-N-acetyl-alpha-D-muramate  (system)
   Genes: lp_0814

6. UDP-N-acetylmuramate--L-alanine ligase;UDP-N-acetylmuramoyl--L-alanine ligase;UDP-N-acetylmuramatemdashL-alanine ligase (UDP-NACMUR-ALA-LIG-RXN), EC 6.3.2.8
   ATP + L-alanine + UDP-N-acetyl-alpha-D-muramate → ADP + UDP-N-acetyl-alpha-D-muramoyl-L-alanine + H+ + phosphate  (system)
   Genes: lp_1462